beta-Alanine metabolism in Methanosarcina barkeri
Subsystem of Methanosarcina_barkeri_str__Fusaro_SEED_model (Waschina/gapseqEval), a genome-scale metabolic model of Methanosarcina barkeri. It holds 3 reactions and 3 genes.
The model file names no subsystems; reactions are grouped by the subsystem or pathway that their identifiers have in BiGG, VMH, KEGG or MetaCyc, so a group may be only a fragment of its pathway.

reaction | equation | compartment | EC | gene rule | PMID
rxn02182_c0: beta alanyl CoA ammonia lyase acryloyl CoA forming | beta-Alanyl-CoA <=> NH3 + Acrylyl-CoA | cytosol_0 | 4.3.1.6 | fig|269797.17.peg.30 | -
rxn00346_c0: L aspartate 1 carboxy lyase beta alanine forming | L-Aspartate + H+ => CO2 + beta-Alanine | cytosol_0 | 4.1.1.11, 4.1.1.15 | fig|269797.17.peg.3269 | -
rxn00653_c0: 3 aminopropanal NAD plus oxidoreductase | NADH + 2 H+ + beta-Alanine <=> H2O + NAD + 3-Aminopropanal | cytosol_0 | 1.2.1.-, 1.2.1.19, 1.2.1.3 | fig|269797.17.peg.2838 | -